Squalene and cholesterol synthesis in Burkholderia cenocepacia H111
Subsystem of AGORA2 Burkholderia cenocepacia H111, a genome-scale metabolic model of Burkholderia cenocepacia H111, version 2.01. It holds 4 reactions and 7 genes.

1. Diphosphomevalonate Decarboxylase, Cytosol (DPMVDc)
   (R)-5-Diphosphomevalonate + ATP → ADP + CO2 + Isopentenyl diphosphate + phosphate  (cytosol)
   Genes: WP_046336732.1

2. (2E,6E)-farnesyl-diphosphate diphosphate-lyase(alpha-farnesene-forming) (FDPDPL)
   Farnesyl diphosphate ⇌ alpha-Farnesene + Diphosphate  (cytosol)
   Genes: aroC [WP_006488506.1] or I35_RS06780

3. Hydroxymethylglutaryl CoA reductase (ir) (HMGCOARxi), EC 1.1.1.88
   2 H+ + Hydroxymethylglutaryl-CoA + 2 NADH → CoA + (R)-mevalonate + 2 NAD+  (cytosol)
   Genes: I35_RS18685

4. Mevalonate Kinase (ATP) Cytosol (MEVK1c)
   ATP + (R)-mevalonate → (R)-5-phosphonatomevalonate(3-) + ADP + H+  (cytosol)
   Genes: I35_RS13355 or I35_RS07185 or I35_RS15240